A KEGG organism pathway
Organism: Stakelama saccharophila (Prokaryotes > Bacteria > Alphaproteobacteria > Stakelama)
The steps and any description are KEGG's general ones. This genome's genes are matched to them by orthology.
Only part of this genome's gene assignments is listed here.

Reaction sequence 1 (genes listed for only part of it)
1) Pyruvate => (S)-2-Acetolactate. (S)-2-Acetolactate + CO2 <=> 2 Pyruvate (R00226, EC 2.2.1.6). Catalysed by acetolactate synthase I/III small subunit: ilvN (RPR59_09190).
2) (S)-2-Acetolactate <=> 3-Hydroxy-3-methyl-2-oxobutanoic acid (R05071, EC 1.1.1.86). Catalysed by ketol-acid reductoisomerase: ilvC (RPR59_09195).
3) 3-Hydroxy-3-methyl-2-oxobutanoic acid => (R)-2,3-Dihydroxy-3-methylbutanoate. (R)-2,3-Dihydroxy-3-methylbutanoate + NADP+ <=> 3-Hydroxy-3-methyl-2-oxobutanoic acid + NADPH + H+ (R04440, EC 1.1.1.86). Catalysed by ketol-acid reductoisomerase: ilvC.
  Alternative to steps 2-3: (S)-2-Acetolactate => (R)-2,3-Dihydroxy-3-methylbutanoate. (R)-2,3-Dihydroxy-3-methylbutanoate + NADP+ <=> (S)-2-Acetolactate + NADPH + H+ (R04439, EC 1.1.1.86). Catalysed by ketol-acid reductoisomerase: ilvC.
4) (R)-2,3-Dihydroxy-3-methylbutanoate => 3-Methyl-2-oxobutanoic acid. (R)-2,3-Dihydroxy-3-methylbutanoate <=> 3-Methyl-2-oxobutanoic acid + H2O (R04441, EC 4.2.1.9). Catalysed by dihydroxy-acid dehydratase: ilvD (RPR59_08275).
5) 3-Methyl-2-oxobutanoic acid <=> L-Valine. Reaction R01214.
6) New starting compound: 2-Oxobutanoate => (S)-2-Aceto-2-hydroxybutanoate. Pyruvate + 2-Oxobutanoate <=> (S)-2-Aceto-2-hydroxybutanoate + CO2 (R08648, EC 2.2.1.6). Catalysed by acetolactate synthase I/III small subunit: ilvN.
7) (S)-2-Aceto-2-hydroxybutanoate <=> (R)-3-Hydroxy-3-methyl-2-oxopentanoate (R05069, EC 1.1.1.86). Catalysed by ketol-acid reductoisomerase: ilvC.
8) (R)-3-Hydroxy-3-methyl-2-oxopentanoate => (R)-2,3-Dihydroxy-3-methylpentanoate. (R)-2,3-Dihydroxy-3-methylpentanoate + NADP+ <=> (R)-3-Hydroxy-3-methyl-2-oxopentanoate + NADPH + H+ (R05068, EC 1.1.1.86). Catalysed by ketol-acid reductoisomerase: ilvC.
9) (R)-2,3-Dihydroxy-3-methylpentanoate => (S)-3-Methyl-2-oxopentanoic acid. (R)-2,3-Dihydroxy-3-methylpentanoate <=> (S)-3-Methyl-2-oxopentanoic acid + H2O (R05070, EC 4.2.1.9). Catalysed by dihydroxy-acid dehydratase: ilvD.
10) (S)-3-Methyl-2-oxopentanoic acid <=> L-Isoleucine. Reaction R02199.

Reaction sequence 2 (genes listed for only part of it)
1) L-Aspartate => 4-Phospho-L-aspartate. Reaction R00480.
2) 4-Phospho-L-aspartate => L-Aspartate 4-semialdehyde. L-Aspartate 4-semialdehyde + Orthophosphate + NADP+ <=> 4-Phospho-L-aspartate + NADPH + H+ (R02291, EC 1.2.1.11). Catalysed by aspartate-semialdehyde dehydrogenase: RPR59_09725.
3) L-Aspartate 4-semialdehyde => (2S,4S)-4-Hydroxy-2,3,4,5-tetrahydrodipicolinate. L-Aspartate 4-semialdehyde + Pyruvate <=> (2S,4S)-4-Hydroxy-2,3,4,5-tetrahydrodipicolinate + H2O (R10147, EC 4.3.3.7). Catalysed by 4-hydroxy-tetrahydrodipicolinate synthase: dapA (RPR59_10470).
4) (2S,4S)-4-Hydroxy-2,3,4,5-tetrahydrodipicolinate => 2,3,4,5-Tetrahydrodipicolinate. 2,3,4,5-Tetrahydrodipicolinate + NAD+ + H2O <=> (2S,4S)-4-Hydroxy-2,3,4,5-tetrahydrodipicolinate + NADH + H+ (R04198, EC 1.17.1.8). Catalysed by 4-hydroxy-tetrahydrodipicolinate reductase: dapB (RPR59_14350). Alternatively: 2,3,4,5-Tetrahydrodipicolinate + NADP+ + H2O <=> (2S,4S)-4-Hydroxy-2,3,4,5-tetrahydrodipicolinate + NADPH + H+ (R04199, EC 1.17.1.8). Catalysed by 4-hydroxy-tetrahydrodipicolinate reductase: dapB.
5) 2,3,4,5-Tetrahydrodipicolinate => N-Succinyl-2-L-amino-6-oxoheptanedioate. Succinyl-CoA + 2,3,4,5-Tetrahydrodipicolinate + H2O <=> CoA + N-Succinyl-2-L-amino-6-oxoheptanedioate (R04365, EC 2.3.1.117). Catalysed by 2,3,4,5-tetrahydropyridine-2,6-dicarboxylate N-succinyltransferase: dapD (RPR59_02475).
6) N-Succinyl-2-L-amino-6-oxoheptanedioate => N-Succinyl-LL-2,6-diaminoheptanedioate. Reaction R04475.
7) N-Succinyl-LL-2,6-diaminoheptanedioate => LL-2,6-Diaminoheptanedioate. N-Succinyl-LL-2,6-diaminoheptanedioate + H2O <=> Succinate + LL-2,6-Diaminoheptanedioate (R02734, EC 3.5.1.18). Catalysed by succinyl-diaminopimelate desuccinylase: dapE (RPR59_07500).
8) LL-2,6-Diaminoheptanedioate <=> meso-2,6-Diaminoheptanedioate (R02735, EC 5.1.1.7). Catalysed by diaminopimelate epimerase: dapF (RPR59_14110).
9) meso-2,6-Diaminoheptanedioate => L-Lysine. meso-2,6-Diaminoheptanedioate <=> L-Lysine + CO2 (R00451, EC 4.1.1.20). Catalysed by diaminopimelate decarboxylase: lysA (RPR59_00115), RPR59_10065.

Reaction sequence 3 (genes listed for only part of it)
1) Phosphoenolpyruvate + D-Erythrose 4-phosphate => 2-Dehydro-3-deoxy-D-arabino-heptonate 7-phosphate. Phosphoenolpyruvate + D-Erythrose 4-phosphate + H2O <=> 2-Dehydro-3-deoxy-D-arabino-heptonate 7-phosphate + Orthophosphate (R01826, EC 2.5.1.54). Catalysed by 3-deoxy-7-phosphoheptulonate synthase: RPR59_07460.
2) 2-Dehydro-3-deoxy-D-arabino-heptonate 7-phosphate => 3-Dehydroquinate. 2-Dehydro-3-deoxy-D-arabino-heptonate 7-phosphate <=> 3-Dehydroquinate + Orthophosphate (R03083, EC 4.2.3.4). Catalysed by 3-dehydroquinate synthase: aroB (RPR59_09360).
3) 3-Dehydroquinate => 3-Dehydroshikimate. 3-Dehydroquinate <=> 3-Dehydroshikimate + H2O (R03084, EC 4.2.1.10). Catalysed by 3-dehydroquinate dehydratase II: aroQ (RPR59_11635).
4) 3-Dehydroshikimate => Shikimate. Reaction R02413.
5) Shikimate => Shikimate 3-phosphate. Reaction R02412.
6) Shikimate 3-phosphate => 5-O-(1-Carboxyvinyl)-3-phosphoshikimate. Phosphoenolpyruvate + Shikimate 3-phosphate <=> Orthophosphate + 5-O-(1-Carboxyvinyl)-3-phosphoshikimate (R03460, EC 2.5.1.19). Catalysed by 3-phosphoshikimate 1-carboxyvinyltransferase: aroA (RPR59_11460).
7) 5-O-(1-Carboxyvinyl)-3-phosphoshikimate => Chorismate. 5-O-(1-Carboxyvinyl)-3-phosphoshikimate <=> Chorismate + Orthophosphate (R01714, EC 4.2.3.5). Catalysed by chorismate synthase: aroC (RPR59_01120).

Reaction sequence 4 (genes listed for only part of it)
1) Glycerone phosphate <=> D-Glyceraldehyde 3-phosphate. D-Glyceraldehyde 3-phosphate <=> Glycerone phosphate (R01015, EC 5.3.1.1). Catalysed by triosephosphate isomerase (TIM): tpiA (RPR59_08855).
2) D-Glyceraldehyde 3-phosphate <=> 3-Phospho-D-glyceroyl phosphate. D-Glyceraldehyde 3-phosphate + Orthophosphate + NAD+ <=> 3-Phospho-D-glyceroyl phosphate + NADH + H+ (R01061, EC 1.2.1.12). Catalysed by glyceraldehyde 3-phosphate dehydrogenase (phosphorylating): gap (RPR59_07060).
3) 3-Phospho-D-glyceroyl phosphate <=> 3-Phospho-D-glycerate. Reaction R01512.
4) 3-Phospho-D-glycerate <=> 2-Phospho-D-glycerate. 2-Phospho-D-glycerate <=> 3-Phospho-D-glycerate (R01518, EC 5.4.2.11). Catalysed by 2,3-bisphosphoglycerate-dependent phosphoglycerate mutase: gpmA (RPR59_04905).
5) 2-Phospho-D-glycerate <=> Phosphoenolpyruvate. 2-Phospho-D-glycerate <=> Phosphoenolpyruvate + H2O (R00658, EC 4.2.1.11). Catalysed by enolase 1/2/3: eno (RPR59_07315).
6) Phosphoenolpyruvate => Pyruvate. ATP + Pyruvate <=> ADP + Phosphoenolpyruvate (R00200, EC 2.7.1.40). Catalysed by pyruvate kinase: pyk (RPR59_04940).

Reaction sequence 5
1) D-Fructose 6-phosphate + D-Glyceraldehyde 3-phosphate <=> D-Erythrose 4-phosphate + D-Xylulose 5-phosphate (R01067, EC 2.2.1.1). Catalysed by transketolase: tkt (RPR59_07055).
2) D-Erythrose 4-phosphate + D-Fructose 6-phosphate <=> Sedoheptulose 7-phosphate + D-Glyceraldehyde 3-phosphate. Sedoheptulose 7-phosphate + D-Glyceraldehyde 3-phosphate <=> D-Erythrose 4-phosphate + D-Fructose 6-phosphate (R08575, EC 2.2.1.2). Catalysed by transaldolase: fsa (RPR59_12970).
3) Sedoheptulose 7-phosphate + D-Glyceraldehyde 3-phosphate <=> D-Ribose 5-phosphate + D-Xylulose 5-phosphate (R01641, EC 2.2.1.1). Catalysed by transketolase: tkt.
4) D-Xylulose 5-phosphate <=> D-Ribulose 5-phosphate. D-Ribulose 5-phosphate <=> D-Xylulose 5-phosphate (R01529, EC 5.1.3.1). Catalysed by ribulose-phosphate 3-epimerase: rpe (RPR59_00895).
5) D-Ribulose 5-phosphate <=> D-Ribose 5-phosphate. D-Ribose 5-phosphate <=> D-Ribulose 5-phosphate (R01056, EC 5.3.1.6). Catalysed by ribose 5-phosphate isomerase B: rpiB (RPR59_05580).

Reaction sequence 6 (genes listed for only part of it)
1) Chorismate => Anthranilate. Chorismate + Ammonia <=> Anthranilate + Pyruvate + H2O (R00985, EC 4.1.3.27). Catalysed by anthranilate synthase component I: trpE (RPR59_08865); anthranilate synthase component II: RPR59_08875. Alternatively: Chorismate + L-Glutamine <=> Anthranilate + Pyruvate + L-Glutamate (R00986, EC 4.1.3.27). Catalysed by anthranilate synthase component I: trpE; anthranilate synthase component II: RPR59_08875.
2) Anthranilate => N-(5-Phospho-D-ribosyl)anthranilate. Reaction R01073.
3) N-(5-Phospho-D-ribosyl)anthranilate => 1-(2-Carboxyphenylamino)-1-deoxy-D-ribulose 5-phosphate. Reaction R03509.
4) 1-(2-Carboxyphenylamino)-1-deoxy-D-ribulose 5-phosphate => Indoleglycerol phosphate. 1-(2-Carboxyphenylamino)-1-deoxy-D-ribulose 5-phosphate <=> Indoleglycerol phosphate + CO2 + H2O (R03508, EC 4.1.1.48). Catalysed by indole-3-glycerol phosphate synthase: trpC (RPR59_08885).
5) Indoleglycerol phosphate => L-Tryptophan. L-Serine + Indoleglycerol phosphate <=> L-Tryptophan + D-Glyceraldehyde 3-phosphate + H2O (R02722, EC 4.2.1.20). Catalysed by tryptophan synthase alpha chain: trpA (RPR59_06885).

Reaction sequence 7 (genes listed for only part of it)
1) L-Glutamate => N-Acetyl-L-glutamate. Acetyl-CoA + L-Glutamate <=> CoA + N-Acetyl-L-glutamate (R00259, EC 2.3.1.1). Catalysed by glutamate N-acetyltransferase / amino-acid N-acetyltransferase: argJ (RPR59_09650).
2) N-Acetyl-L-glutamate => N-Acetyl-L-glutamate 5-phosphate. ATP + N-Acetyl-L-glutamate <=> ADP + N-Acetyl-L-glutamate 5-phosphate (R02649, EC 2.7.2.8). Catalysed by acetylglutamate kinase: argB (RPR59_03625).
3) N-Acetyl-L-glutamate 5-phosphate => N-Acetyl-L-glutamate 5-semialdehyde. N-Acetyl-L-glutamate 5-semialdehyde + Orthophosphate + NADP+ <=> N-Acetyl-L-glutamate 5-phosphate + NADPH + H+ (R03443, EC 1.2.1.38). Catalysed by N-acetyl-gamma-glutamyl-phosphate reductase: argC (RPR59_08165).
4) N-Acetyl-L-glutamate 5-semialdehyde => N-Acetylornithine. Reaction R02283.
5) N-Acetylornithine => L-Ornithine. N-Acetylornithine + L-Glutamate <=> L-Ornithine + N-Acetyl-L-glutamate (R02282, EC 2.3.1.35). Catalysed by glutamate N-acetyltransferase / amino-acid N-acetyltransferase: argJ.

Reaction sequence 8
1) L-Serine => O-Acetyl-L-serine. L-Serine + Acetyl-CoA <=> O-Acetyl-L-serine + CoA (R00586, EC 2.3.1.30). Catalysed by serine O-acetyltransferase: epsC (RPR59_11365).
2) O-Acetyl-L-serine + Hydrogen sulfide => L-Cysteine. O-Acetyl-L-serine + Hydrogen sulfide <=> L-Cysteine + Acetate (R00897, EC 2.5.1.47). Catalysed by cysteine synthase: cysK (RPR59_10110).

Reaction sequence 9 (genes listed for only part of it)
1) Oxaloacetate + Acetyl-CoA => Citrate. Citrate + CoA <=> Acetyl-CoA + H2O + Oxaloacetate (R00351, EC 2.3.3.1). Catalysed by citrate synthase: RPR59_08915.
2) Citrate => Isocitrate. Citrate <=> cis-Aconitate + H2O (R01325, EC 4.2.1.3). Catalysed by aconitate hydratase A / 2-methylisocitrate dehydratase: acnA (RPR59_03365). Then: Isocitrate <=> cis-Aconitate + H2O (R01900, EC 4.2.1.3). Catalysed by aconitate hydratase A / 2-methylisocitrate dehydratase: acnA. Alternatively: Citrate <=> Isocitrate (R01324, EC 4.2.1.3). Catalysed by aconitate hydratase A / 2-methylisocitrate dehydratase: acnA.
3) Isocitrate => 2-Oxoglutarate. Reaction R01899 then R00268 or R00267 or R00709.

Reaction sequence 10 (genes listed for only part of it)
1) L-Glutamate => L-Glutamyl 5-phosphate. ATP + L-Glutamate <=> ADP + L-Glutamyl 5-phosphate (R00239, EC 2.7.2.11). Catalysed by glutamate 5-kinase: proB (RPR59_06710).
2) L-Glutamyl 5-phosphate => L-Glutamate 5-semialdehyde. Reaction R03313.
3) L-Glutamate 5-semialdehyde => (S)-1-Pyrroline-5-carboxylate. L-Glutamate 5-semialdehyde <=> (S)-1-Pyrroline-5-carboxylate + H2O (R03314). Non-enzymatic.
4) (S)-1-Pyrroline-5-carboxylate => L-Proline. L-Proline + NADP+ <=> (S)-1-Pyrroline-5-carboxylate + NADPH + H+ (R01251, EC 1.5.1.2). Catalysed by pyrroline-5-carboxylate reductase: proC (RPR59_12355).

Reaction sequence 11 (genes listed for only part of it)
1) 5-Phospho-alpha-D-ribose 1-diphosphate => 1-(5-Phospho-D-ribosyl)-ATP. 1-(5-Phospho-D-ribosyl)-ATP + Diphosphate <=> ATP + 5-Phospho-alpha-D-ribose 1-diphosphate (R01071, EC 2.4.2.17). Catalysed by ATP phosphoribosyltransferase: hisG (RPR59_13235); ATP phosphoribosyltransferase regulatory subunit: RPR59_01425.
2) 1-(5-Phospho-D-ribosyl)-ATP => Phosphoribosyl-AMP. 1-(5-Phospho-D-ribosyl)-ATP + H2O <=> Phosphoribosyl-AMP + Diphosphate (R04035, EC 3.6.1.31). Catalysed by phosphoribosyl-ATP pyrophosphohydrolase: RPR59_04560.
3) Phosphoribosyl-AMP => 5-(5-Phospho-D-ribosylaminoformimino)-1-(5-phosphoribosyl)-imidazole-4-carboxamide. Phosphoribosyl-AMP + H2O <=> 5-(5-Phospho-D-ribosylaminoformimino)-1-(5-phosphoribosyl)-imidazole-4-carboxamide (R04037, EC 3.5.4.19). Catalysed by phosphoribosyl-AMP cyclohydrolase: hisI (RPR59_10140).
4) 5-(5-Phospho-D-ribosylaminoformimino)-1-(5-phosphoribosyl)-imidazole-4-carboxamide => N-(5'-Phospho-D-1'-ribulosylformimino)-5-amino-1-(5''-phospho-D-ribosyl)-4-imidazolecarboxamide. Reaction R04640.
5) N-(5'-Phospho-D-1'-ribulosylformimino)-5-amino-1-(5''-phospho-D-ribosyl)-4-imidazolecarboxamide => D-erythro-1-(Imidazol-4-yl)glycerol 3-phosphate. N-(5'-Phospho-D-1'-ribulosylformimino)-5-amino-1-(5''-phospho-D-ribosyl)-4-imidazolecarboxamide + L-Glutamine <=> D-erythro-1-(Imidazol-4-yl)glycerol 3-phosphate + 1-(5'-Phosphoribosyl)-5-amino-4-imidazolecarboxamide + L-Glutamate (R04558, EC 4.3.2.10). Catalysed by imidazole glycerol-phosphate synthase subunit HisF: hisF (RPR59_04575); imidazole glycerol-phosphate synthase subunit HisH: hisH (RPR59_04585).
6) D-erythro-1-(Imidazol-4-yl)glycerol 3-phosphate => 3-(Imidazol-4-yl)-2-oxopropyl phosphate. D-erythro-1-(Imidazol-4-yl)glycerol 3-phosphate <=> 3-(Imidazol-4-yl)-2-oxopropyl phosphate + H2O (R03457, EC 4.2.1.19). Catalysed by imidazoleglycerol-phosphate dehydratase: hisB (RPR59_04590).
7) 3-(Imidazol-4-yl)-2-oxopropyl phosphate => L-Histidinol phosphate. L-Histidinol phosphate + 2-Oxoglutarate <=> 3-(Imidazol-4-yl)-2-oxopropyl phosphate + L-Glutamate (R03243, EC 2.6.1.9). Catalysed by histidinol-phosphate aminotransferase: hisC (RPR59_00255).
8) L-Histidinol phosphate => L-Histidinol. L-Histidinol phosphate + H2O <=> L-Histidinol + Orthophosphate (R03013, EC 3.1.3.15). Catalysed by histidinol-phosphatase: hisN (RPR59_02405).
9) L-Histidinol => L-Histidinal. L-Histidinol + NAD+ <=> L-Histidinal + NADH + H+ (R03012, EC 1.1.1.23). Catalysed by histidinol dehydrogenase: hisD (RPR59_13240).
10) L-Histidinal => L-Histidine. L-Histidinal + H2O + NAD+ <=> L-Histidine + NADH + H+ (R01163, EC 1.1.1.23). Catalysed by histidinol dehydrogenase: hisD.

Reaction sequence 12 (genes listed for only part of it)
1) L-Aspartate => 4-Phospho-L-aspartate. Reaction R00480.
2) 4-Phospho-L-aspartate => L-Aspartate 4-semialdehyde. Reaction R02291 (RPR59_09725), as in step 2 of reaction sequence 2.
3) L-Aspartate 4-semialdehyde => L-Homoserine. Reaction R01773 or R01775.
4) L-Homoserine => O-Phospho-L-homoserine. ATP + L-Homoserine <=> ADP + O-Phospho-L-homoserine (R01771, EC 2.7.1.39). Catalysed by homoserine kinase type II: thrB (RPR59_12855).
5) O-Phospho-L-homoserine => L-Threonine. O-Phospho-L-homoserine + H2O <=> L-Threonine + Orthophosphate (R01466, EC 4.2.3.1). Catalysed by threonine synthase: thrC (RPR59_13185).

Reaction sequence 13 (genes listed for only part of it)
1) Pyruvate => (R)-2-Methylmalate. Reaction R07399.
2) (R)-2-Methylmalate => 2-Methylmaleate. (R)-2-Methylmalate <=> 2-Methylmaleate + H2O (R03896, EC 4.2.1.35). Catalysed by 3-isopropylmalate/(R)-2-methylmalate dehydratase large subunit: leuC (RPR59_11565); 3-isopropylmalate/(R)-2-methylmalate dehydratase small subunit: leuD (RPR59_11560).
3) 2-Methylmaleate => D-erythro-3-Methylmalate. 2-Methylmaleate + H2O <=> D-erythro-3-Methylmalate (R03898, EC 4.2.1.35). Catalysed by 3-isopropylmalate/(R)-2-methylmalate dehydratase large subunit: leuC; 3-isopropylmalate/(R)-2-methylmalate dehydratase small subunit: leuD.
4) D-erythro-3-Methylmalate => 2-Oxobutanoate. 2-Oxobutanoate + CO2 + NADH + H+ <=> D-erythro-3-Methylmalate + NAD+ (R00994, EC 1.1.1.85). Catalysed by 3-isopropylmalate dehydrogenase: leuB (RPR59_05285).

Reaction sequence 14 (genes listed for only part of it)
1) 3-Phospho-D-glycerate <=> 3-Phosphonooxypyruvate. 3-Phospho-D-glycerate + NAD+ <=> 3-Phosphonooxypyruvate + NADH + H+ (R01513, EC 1.1.1.95). Catalysed by D-3-phosphoglycerate dehydrogenase / 2-oxoglutarate reductase: serA (RPR59_01420).
2) 3-Phosphonooxypyruvate <=> O-Phospho-L-serine. Reaction R04173.
3) O-Phospho-L-serine => L-Serine. O-Phospho-L-serine + H2O <=> L-Serine + Orthophosphate (R00582, EC 3.1.3.3). Catalysed by phosphoserine phosphatase: serB (RPR59_09175).

Reaction sequence 15 (genes listed for only part of it)
1) Carbamoyl phosphate + L-Ornithine => L-Citrulline. Carbamoyl phosphate + L-Ornithine <=> Orthophosphate + L-Citrulline (R01398, EC 2.1.3.3). Catalysed by ornithine carbamoyltransferase: argF (RPR59_05805).
2) L-Citrulline + L-Aspartate => N-(L-Arginino)succinate. Reaction R01954.
3) N-(L-Arginino)succinate => L-Arginine + Fumarate. N-(L-Arginino)succinate <=> Fumarate + L-Arginine (R01086, EC 4.3.2.1). Catalysed by argininosuccinate lyase: argH (RPR59_00125).

Further reactions
  L-Cystathionine => L-Homocysteine. L-Cystathionine + H2O <=> L-Homocysteine + Ammonia + Pyruvate (R01286, EC 4.4.1.13). Catalysed by cysteine-S-conjugate beta-lyase: metC (RPR59_02545).
  L-Homocysteine => L-Methionine. 5-Methyltetrahydropteroyltri-L-glutamate + L-Homocysteine <=> Tetrahydropteroyltri-L-glutamate + L-Methionine (R04405, EC 2.1.1.14). Catalysed by 5-methyltetrahydropteroyltriglutamate--homocysteine methyltransferase: metE (RPR59_07425).
  L-Methionine => S-Adenosyl-L-methionine. Orthophosphate + Diphosphate + S-Adenosyl-L-methionine <=> ATP + L-Methionine + H2O (R00177, EC 2.5.1.6). Catalysed by S-adenosylmethionine synthetase: metK (RPR59_05475).
  Phenylpyruvate => L-Phenylalanine. L-Phenylalanine + 2-Oxoglutarate <=> Phenylpyruvate + L-Glutamate (R00694, EC 2.6.1.9). Catalysed by histidinol-phosphate aminotransferase: hisC.
  3-(4-Hydroxyphenyl)pyruvate => L-Tyrosine. L-Tyrosine + 2-Oxoglutarate <=> 3-(4-Hydroxyphenyl)pyruvate + L-Glutamate (R00734, EC 2.6.1.9). Catalysed by histidinol-phosphate aminotransferase: hisC.
  3-Methyl-2-oxobutanoic acid => alpha-Isopropylmalate. alpha-Isopropylmalate + CoA <=> Acetyl-CoA + 3-Methyl-2-oxobutanoic acid + H2O (R01213, EC 2.3.3.13). Catalysed by 2-isopropylmalate synthase: leuA (RPR59_09210).
  alpha-Isopropylmalate => (2R,3S)-3-Isopropylmalate. (2R,3S)-3-Isopropylmalate <=> alpha-Isopropylmalate (R10170, EC 4.2.1.33). Catalysed by 3-isopropylmalate/(R)-2-methylmalate dehydratase large subunit: leuC; 3-isopropylmalate/(R)-2-methylmalate dehydratase small subunit: leuD.
  (2R,3S)-3-Isopropylmalate => 4-Methyl-2-oxopentanoate. (2R,3S)-3-Isopropylmalate + NAD+ <=> 4-Methyl-2-oxopentanoate + CO2 + NADH + H+ (R10052, EC 1.1.1.85). Catalysed by 3-isopropylmalate dehydrogenase: leuB.
  L-Glutamate => L-Glutamine. ATP + L-Glutamate + Ammonia <=> ADP + Orthophosphate + L-Glutamine (R00253, EC 6.3.1.2). Catalysed by glutamine synthetase: glnA (RPR59_04720).
  L-Glutamine => L-Glutamate. 2 L-Glutamate + NADP+ <=> L-Glutamine + 2-Oxoglutarate + NADPH + H+ (R00114, EC 1.4.1.13). Catalysed by glutamate synthase (NADPH) large chain: gltB (RPR59_02365).
  Glycine <=> L-Serine. 5,10-Methylenetetrahydrofolate + Glycine + H2O <=> Tetrahydrofolate + L-Serine (R00945, EC 2.1.2.1). Catalysed by glycine hydroxymethyltransferase: glyA (RPR59_05575).
  (S)-1-Pyrroline-5-carboxylate => L-Proline. L-Proline + NAD+ <=> (S)-1-Pyrroline-5-carboxylate + NADH + H+ (R01248, EC 1.5.1.2). Catalysed by pyrroline-5-carboxylate reductase: proC.
  O-Phospho-L-serine => L-Cysteine. O-Phospho-L-serine + Hydrogen sulfide <=> L-Cysteine + Orthophosphate (R07274, EC 2.5.1.47). Catalysed by cysteine synthase: cysK.
  L-Phenylalanine => L-Tyrosine. Tetrahydrobiopterin + L-Phenylalanine + Oxygen <=> Dihydrobiopterin + L-Tyrosine + H2O (R01795, EC 1.14.16.1). Catalysed by phenylalanine-4-hydroxylase: phhA (RPR59_04060).
  L-Histidinol => L-Histidine. L-Histidinol + 2 NAD+ + H2O <=> L-Histidine + 2 NADH + 2 H+ (R01158, EC 1.1.1.23). Catalysed by histidinol dehydrogenase: hisD.

This pathway is Biosynthesis of amino acids - Stakelama saccharophila.
KEGG pathway ssaa01230
Class: Pathway map

This map presents a modular architecture of the biosynthesis pathways of twenty amino acids, which may be viewed as consisting of the core part and its extensions. The core part is the KEGG module for conversion of three-carbon compounds from glyceraldehyde-3P to pyruvate, together with the pathways around serine and glycine. This KEGG module is the most conserved one in the KEGG MODULE database and is found in almost all the completely sequenced genomes. The extensions are the pathways containing the reaction modules RM001, RM033, RM032, and RM002 for biosynthesis of branched-chain amino acids (left) and basic amino acids (bottom), and the pathways for biosynthesis of histidine and aromatic amino acids (top right). It is interesting to note that the so-called essential amino acids that cannot be synthesized in human and other organisms generally appear in these extensions. Furthermore, the bottom extension of basic amino acids appears to be most divergent containing multiple pathways for lysine biosynthesis and multiple gene sets for arginine biosynthesis.

Modules complete in this genome
  Valine/isoleucine biosynthesis, pyruvate => valine / 2-oxobutanoate => isoleucine (M00019)
  Cysteine biosynthesis, serine => cysteine (M00021)
  Shikimate pathway, phosphoenolpyruvate + erythrose-4P => chorismate (M00022)
  Tryptophan biosynthesis, chorismate => tryptophan (M00023)
  Ornithine biosynthesis, glutamate => ornithine (M00028)
  Citrate cycle, first carbon oxidation, oxaloacetate => 2-oxoglutarate (M00010)
  Glycolysis, core module involving three-carbon compounds (M00002)
  Pentose phosphate pathway, non-oxidative phase, fructose-6P => ribose-5P (M00007)
  Proline biosynthesis, glutamate => proline (M00015)
  Lysine biosynthesis, succinyl-DAP pathway, aspartate => lysine (M00016)
  Isoleucine biosynthesis, threonine => 2-oxobutanoate => isoleucine (M00570)
  Leucine biosynthesis, 2-oxoisovalerate => 2-oxoisocaproate (M00432)
